Microbial metabolism in diverse environments - Gemella sp. oral taxon 928
KEGG pathway got01120
Organism: Gemella sp. oral taxon 928 (Prokaryotes > Bacteria > Bacilli > Gemella)
The steps and any description are KEGG's general ones. This genome's genes are matched to them by orthology.
Class: Pathway map

## Pentose phosphate pathway (Pentose phosphate cycle) (module M00004, complete in this genome)
1. beta-D-Glucose 6-phosphate <=> D-Glucono-1,5-lactone 6-phosphate. beta-D-Glucose 6-phosphate + NADP+ <=> D-Glucono-1,5-lactone 6-phosphate + NADPH + H+ (R02736, EC 1.1.1.363, 1.1.1.49). Catalysed by glucose-6-phosphate 1-dehydrogenase: AXE85_01790. Alternatively: beta-D-Glucose 6-phosphate + NAD+ <=> D-Glucono-1,5-lactone 6-phosphate + NADH + H+ (R10907, EC 1.1.1.363). Catalysed by glucose-6-phosphate 1-dehydrogenase: AXE85_01790.
2. D-Glucono-1,5-lactone 6-phosphate <=> 6-Phospho-D-gluconate. D-Glucono-1,5-lactone 6-phosphate + H2O <=> 6-Phospho-D-gluconate (R02035, EC 3.1.1.31). Catalysed by 6-phosphogluconolactonase: AXE85_01595.
3. 6-Phospho-D-gluconate <=> D-Ribulose 5-phosphate. 6-Phospho-D-gluconate + NADP+ <=> D-Ribulose 5-phosphate + CO2 + NADPH + H+ (R01528, EC 1.1.1.44). Catalysed by 6-phosphogluconate dehydrogenase: AXE85_01785. Alternatively: 6-Phospho-D-gluconate + NAD+ <=> D-Ribulose 5-phosphate + CO2 + NADH + H+ (R10221, EC 1.1.1.343). Catalysed by 6-phosphogluconate dehydrogenase: AXE85_01785.
4. D-Ribulose 5-phosphate <=> D-Xylulose 5-phosphate (R01529, EC 5.1.3.1). Catalysed by ribulose-phosphate 3-epimerase: AXE85_04310.
5. From the product of step 3: D-Ribulose 5-phosphate <=> D-Ribose 5-phosphate. D-Ribose 5-phosphate <=> D-Ribulose 5-phosphate (R01056, EC 5.3.1.6). Catalysed by ribose 5-phosphate isomerase A: AXE85_01275.
6. D-Ribose 5-phosphate + D-Xylulose 5-phosphate <=> Sedoheptulose 7-phosphate + D-Glyceraldehyde 3-phosphate. Sedoheptulose 7-phosphate + D-Glyceraldehyde 3-phosphate <=> D-Ribose 5-phosphate + D-Xylulose 5-phosphate (R01641, EC 2.2.1.1). Catalysed by transketolase: AXE85_05400.
7. Sedoheptulose 7-phosphate + D-Glyceraldehyde 3-phosphate <=> D-Erythrose 4-phosphate + D-Fructose 6-phosphate (R08575, EC 2.2.1.2). Catalysed by transaldolase: AXE85_07355.
8. D-Erythrose 4-phosphate + D-Xylulose 5-phosphate <=> D-Fructose 6-phosphate + D-Glyceraldehyde 3-phosphate. D-Fructose 6-phosphate + D-Glyceraldehyde 3-phosphate <=> D-Erythrose 4-phosphate + D-Xylulose 5-phosphate (R01067, EC 2.2.1.1). Catalysed by transketolase: AXE85_05400.
9. D-Fructose 6-phosphate <=> alpha-D-Glucose 6-phosphate. alpha-D-Glucose 6-phosphate <=> D-Fructose 6-phosphate (R13199, EC 5.3.1.9). Catalysed by glucose-6-phosphate isomerase: AXE85_03160.
10. alpha-D-Glucose 6-phosphate <=> beta-D-Glucose 6-phosphate (R02739, EC 5.3.1.9). Catalysed by glucose-6-phosphate isomerase: AXE85_03160.

## Phosphate acetyltransferase-acetate kinase pathway, acetyl-CoA => acetate (module M00579, complete in this genome)
1. Acetyl-CoA <=> Acetyl phosphate. Acetyl-CoA + Orthophosphate <=> CoA + Acetyl phosphate (R00230, EC 2.3.1.8). Catalysed by phosphate acetyltransferase: eutD (AXE85_07985).
2. Acetyl phosphate <=> Acetate. ATP + Acetate <=> ADP + Acetyl phosphate (R00315, EC 2.7.2.1). Catalysed by acetate kinase: AXE85_04905.

## Reductive pentose phosphate cycle (Calvin cycle) (module M00165, partly present)
1. CO2 + D-Ribulose 1,5-bisphosphate <=> 3-Phospho-D-glycerate. Reaction R00024. No gene is listed for this step.
2. 3-Phospho-D-glycerate <=> 3-Phospho-D-glyceroyl phosphate. ATP + 3-Phospho-D-glycerate <=> ADP + 3-Phospho-D-glyceroyl phosphate (R01512, EC 2.7.2.3). Catalysed by phosphoglycerate kinase: AXE85_01815.
3. 3-Phospho-D-glyceroyl phosphate <=> D-Glyceraldehyde 3-phosphate. D-Glyceraldehyde 3-phosphate + Orthophosphate + NAD+ <=> 3-Phospho-D-glyceroyl phosphate + NADH + H+ (R01061, EC 1.2.1.12). Catalysed by glyceraldehyde 3-phosphate dehydrogenase (phosphorylating): AXE85_00040, AXE85_01810.
4. D-Glyceraldehyde 3-phosphate <=> Glycerone phosphate (R01015, EC 5.3.1.1). Catalysed by triosephosphate isomerase (TIM): AXE85_01820.
5. D-Glyceraldehyde 3-phosphate + Glycerone phosphate <=> D-Fructose 1,6-bisphosphate. D-Fructose 1,6-bisphosphate <=> Glycerone phosphate + D-Glyceraldehyde 3-phosphate (R01068, EC 4.1.2.13). Catalysed by fructose-bisphosphate aldolase, class II: AXE85_06040.
6. D-Fructose 1,6-bisphosphate <=> D-Fructose 6-phosphate. D-Fructose 1,6-bisphosphate + H2O <=> D-Fructose 6-phosphate + Orthophosphate (R00762, EC 3.1.3.11). Catalysed by fructose-1,6-bisphosphatase III: AXE85_02200.
7. D-Fructose 6-phosphate + D-Glyceraldehyde 3-phosphate <=> D-Erythrose 4-phosphate + D-Xylulose 5-phosphate. Reaction R01067 (AXE85_05400), as in step 8 of module M00004.
8. D-Erythrose 4-phosphate + Glycerone phosphate <=> Sedoheptulose 1,7-bisphosphate. Sedoheptulose 1,7-bisphosphate <=> Glycerone phosphate + D-Erythrose 4-phosphate (R01829, EC 4.1.2.13). Catalysed by fructose-bisphosphate aldolase, class II: AXE85_06040.
9. From the product of step 7: D-Erythrose 4-phosphate + D-Fructose 6-phosphate <=> Sedoheptulose 7-phosphate + D-Glyceraldehyde 3-phosphate. Reaction R08575 (AXE85_07355), as in step 7 of module M00004.
10. From the product of step 8: Sedoheptulose 1,7-bisphosphate <=> Sedoheptulose 7-phosphate. Reaction R01845. No gene is listed for this step.
11. Sedoheptulose 7-phosphate + D-Glyceraldehyde 3-phosphate <=> D-Ribose 5-phosphate + D-Xylulose 5-phosphate. Reaction R01641 (AXE85_05400), as in step 6 of module M00004.
12. D-Ribose 5-phosphate <=> D-Ribulose 5-phosphate. Reaction R01056 (AXE85_01275), as in step 5 of module M00004.
13. From the product of step 11: D-Xylulose 5-phosphate <=> D-Ribulose 5-phosphate. Reaction R01529 (AXE85_04310), as in step 4 of module M00004.
14. D-Ribulose 5-phosphate <=> D-Ribulose 1,5-bisphosphate. Reaction R01523. No gene is listed for this step.

## C4-dicarboxylic acid cycle, NADP - malic enzyme type (module M00172, partly present)
1. Phosphoenolpyruvate <=> Oxaloacetate. Orthophosphate + Oxaloacetate <=> H2O + Phosphoenolpyruvate + CO2 (R00345, EC 4.1.1.31). Catalysed by phosphoenolpyruvate carboxylase: AXE85_04975.
2. Oxaloacetate <=> (S)-Malate. Reaction R00343. No gene is listed for this step.
3. (S)-Malate <=> Pyruvate + CO2. Reaction R00216. No gene is listed for this step.
4. Pyruvate <=> Phosphoenolpyruvate. ATP + Pyruvate + Orthophosphate <=> AMP + Phosphoenolpyruvate + Diphosphate (R00206, EC 2.7.9.1). Catalysed by pyruvate, orthophosphate dikinase: AXE85_06625.

## Further reactions
* Acetoacetyl-CoA <=> Acetyl-CoA. 2 Acetyl-CoA <=> CoA + Acetoacetyl-CoA (R00238, EC 2.3.1.9). Catalysed by acetyl-CoA C-acetyltransferase: AXE85_00165.
* Catechol <=> 2-Hydroxymuconate semialdehyde. Catechol + Oxygen <=> 2-Hydroxymuconate semialdehyde (R00816, EC 1.13.11.2). Catalysed by catechol 2,3-dioxygenase: AXE85_01250.
* Acetaldehyde <=> Acetyl-CoA. Acetaldehyde + CoA + NAD+ <=> Acetyl-CoA + NADH + H+ (R00228, EC 1.2.1.10). Catalysed by acetaldehyde dehydrogenase / alcohol dehydrogenase: AXE85_01295, AXE85_01330.
* 4-Methylcatechol <=> 2-Hydroxy-5-methyl-cis,cis-muconic semialdehyde. 4-Methylcatechol + Oxygen <=> 2-Hydroxy-5-methyl-cis,cis-muconic semialdehyde (R05295, EC 1.13.11.2). Catalysed by catechol 2,3-dioxygenase: AXE85_01250.
* Acetyl-CoA <=> Pyruvate. 2 Reduced ferredoxin + Acetyl-CoA + CO2 + 2 H+ <=> 2 Oxidized ferredoxin + Pyruvate + CoA (R01196, EC 1.2.7.11). Catalysed by 2-oxoglutarate/2-oxoacid ferredoxin oxidoreductase subunit alpha: AXE85_06250; 2-oxoglutarate/2-oxoacid ferredoxin oxidoreductase subunit beta: AXE85_06245.
* Succinyl-CoA <=> 2-Oxoglutarate. 2 Reduced ferredoxin + Succinyl-CoA + CO2 + 2 H+ <=> 2 Oxidized ferredoxin + 2-Oxoglutarate + CoA (R01197, EC 1.2.7.11, 1.2.7.3). Catalysed by 2-oxoglutarate/2-oxoacid ferredoxin oxidoreductase subunit alpha: AXE85_06250; 2-oxoglutarate/2-oxoacid ferredoxin oxidoreductase subunit beta: AXE85_06245.
* Glycine <=> L-Serine. 5,10-Methylenetetrahydrofolate + Glycine + H2O <=> Tetrahydrofolate + L-Serine (R00945, EC 2.1.2.1). Catalysed by glycine hydroxymethyltransferase: glyA (AXE85_03320).
* D-Glycerate <=> 2-Phospho-D-glycerate. D-Glycerate + ATP <=> 2-Phospho-D-glycerate + ADP (R08572, EC 2.7.1.165). Catalysed by glycerate 2-kinase: AXE85_05345.
* 2-Phospho-D-glycerate <=> Phosphoenolpyruvate. 2-Phospho-D-glycerate <=> Phosphoenolpyruvate + H2O (R00658, EC 4.2.1.11). Catalysed by enolase 1/2/3: eno (AXE85_01825).
* 10-Formyltetrahydrofolate <=> 5,10-Methenyltetrahydrofolate. 5,10-Methenyltetrahydrofolate + H2O <=> 10-Formyltetrahydrofolate + H+ (R01655, EC 3.5.4.9). Catalysed by methylenetetrahydrofolate dehydrogenase (NADP+) / methenyltetrahydrofolate cyclohydrolase: AXE85_05250.
* 5,10-Methenyltetrahydrofolate <=> 5,10-Methylenetetrahydrofolate. 5,10-Methylenetetrahydrofolate + NADP+ <=> 5,10-Methenyltetrahydrofolate + NADPH (R01220, EC 1.5.1.5). Catalysed by methylenetetrahydrofolate dehydrogenase (NADP+) / methenyltetrahydrofolate cyclohydrolase: AXE85_05250.
* L-Aspartate <=> 4-Phospho-L-aspartate. ATP + L-Aspartate <=> ADP + 4-Phospho-L-aspartate (R00480, EC 2.7.2.4). Catalysed by aspartate kinase: AXE85_01715.
* 4-Phospho-L-aspartate <=> L-Aspartate 4-semialdehyde. L-Aspartate 4-semialdehyde + Orthophosphate + NADP+ <=> 4-Phospho-L-aspartate + NADPH + H+ (R02291, EC 1.2.1.11). Catalysed by aspartate-semialdehyde dehydrogenase: AXE85_01735.
* D-Fructose 6-phosphate <=> D-Fructose 1,6-bisphosphate. ATP + D-Fructose 6-phosphate <=> ADP + D-Fructose 1,6-bisphosphate (R00756, EC 2.7.1.11). Catalysed by 6-phosphofructokinase 1: AXE85_01585.
* Acetaldehyde <=> Acetate. Acetaldehyde + NAD+ + H2O <=> Acetate + NADH + H+ (R00710, EC 1.2.1.3). Catalysed by aldehyde dehydrogenase (NAD+): AXE85_04955.
* Glycolaldehyde <=> Glycolate. Glycolaldehyde + NAD+ + H2O <=> Glycolate + NADH + H+ (R01333, EC 1.2.1.21). Catalysed by lactaldehyde dehydrogenase / glycolaldehyde dehydrogenase: AXE85_01780.
* Pyruvate <=> Phosphoenolpyruvate. ATP + Pyruvate <=> ADP + Phosphoenolpyruvate (R00200, EC 2.7.1.40). Catalysed by pyruvate kinase: AXE85_01590, AXE85_07120.
* Pyruvate <=> Acetyl-CoA. Pyruvate + CoA + NAD+ <=> Acetyl-CoA + CO2 + NADH + H+ (R00209, EC 1.2.1.104). Catalysed by pyruvate dehydrogenase E1 component subunit alpha: AXE85_04800, AXE85_07650; pyruvate dehydrogenase E1 component subunit beta: AXE85_04805, AXE85_07645; dihydrolipoyl dehydrogenase: AXE85_04815, AXE85_07635; pyruvate dehydrogenase E2 component (dihydrolipoyllysine-residue acetyltransferase): AXE85_04810, AXE85_07640.
* Pyruvate <=> Acetyl-CoA. Acetyl-CoA + Formate <=> CoA + Pyruvate (R00212, EC 2.3.1.54). Catalysed by formate C-acetyltransferase: AXE85_07225.
* L-Glutamate <=> 2-Oxoglutarate. L-Glutamate + NAD+ + H2O <=> 2-Oxoglutarate + Ammonia + NADH + H+ (R00243, EC 1.4.1.2). Catalysed by glutamate dehydrogenase: AXE85_00060.
* 2-Oxoglutarate <=> Succinyl-CoA. 2-Oxoglutarate + CoA + NAD+ <=> Succinyl-CoA + CO2 + NADH + H+ (R08549, EC 1.2.1.105). Catalysed by dihydrolipoyl dehydrogenase: AXE85_04815, AXE85_07635.
* D-Ribose 5-phosphate <=> 5-Phospho-alpha-D-ribose 1-diphosphate. ATP + D-Ribose 5-phosphate <=> AMP + 5-Phospho-alpha-D-ribose 1-diphosphate (R01049, EC 2.7.6.1). Catalysed by ribose-phosphate pyrophosphokinase: AXE85_03325.
* L-Serine <=> O-Acetyl-L-serine. L-Serine + Acetyl-CoA <=> O-Acetyl-L-serine + CoA (R00586, EC 2.3.1.30). Catalysed by serine O-acetyltransferase: AXE85_08015.
* Hydrogen sulfide + O-Acetyl-L-serine <=> Acetate + L-Cysteine. O-Acetyl-L-serine + Hydrogen sulfide <=> L-Cysteine + Acetate (R00897, EC 2.5.1.47). Catalysed by cysteine synthase: AXE85_08020.
* L-Serine <=> 5,10-Methylenetetrahydromethanopterin. L-Serine + 5,6,7,8-Tetrahydromethanopterin <=> 5,10-Methylenetetrahydromethanopterin + Glycine + H2O (R09099, EC 2.1.2.1). Catalysed by glycine hydroxymethyltransferase: glyA.
* 2-Phospho-D-glycerate <=> 3-Phospho-D-glycerate (R01518, EC 5.4.2.11). Catalysed by 2,3-bisphosphoglycerate-dependent phosphoglycerate mutase: gpmA (AXE85_04400).
* alpha-D-Glucose 6-phosphate <=> beta-D-Fructose 6-phosphate (R02740, EC 5.3.1.9). Catalysed by glucose-6-phosphate isomerase: AXE85_03160.
* 2,3-Dihydroxytoluene <=> 2-Hydroxy-6-keto-2,4-heptadienoate. 2,3-Dihydroxytoluene + Oxygen <=> 2-Hydroxy-6-keto-2,4-heptadienoate (R04089, EC 1.13.11.2). Catalysed by catechol 2,3-dioxygenase: AXE85_01250.
* Ammonia <=> L-Glutamine. ATP + L-Glutamate + Ammonia <=> ADP + Orthophosphate + L-Glutamine (R00253, EC 6.3.1.2). Catalysed by glutamine synthetase: AXE85_06035.
* 3'-Phosphoadenylyl sulfate <=> Adenylyl sulfate. 3'-Phosphoadenylyl sulfate + H2O <=> Adenylyl sulfate + Orthophosphate (R00508, EC 3.1.3.7). Catalysed by bifunctional oligoribonuclease and PAP phosphatase NrnA: AXE85_07400.
* Thiosulfate <=> Sulfite. Thiosulfate + Cyanide ion <=> Sulfite + Thiocyanate (R01931, EC 2.8.1.1). Catalysed by thiosulfate/3-mercaptopyruvate sulfurtransferase: AXE85_02390.
* Parapyruvate <=> Pyruvate. Parapyruvate <=> 2 Pyruvate (R00008, EC 4.1.3.17). Catalysed by 4-hydroxy-4-methyl-2-oxoglutarate aldolase: AXE85_07280.
* D-Glucose 1-phosphate <=> UDP-glucose. UTP + D-Glucose 1-phosphate <=> Diphosphate + UDP-glucose (R00289, EC 2.7.7.9). Catalysed by UTP--glucose-1-phosphate uridylyltransferase: AXE85_08115.
* 4-Carboxy-4-hydroxy-2-oxoadipate <=> Pyruvate + Oxaloacetate. 4-Carboxy-4-hydroxy-2-oxoadipate <=> Oxaloacetate + Pyruvate (R00350, EC 4.1.3.17). Catalysed by 4-hydroxy-4-methyl-2-oxoglutarate aldolase: AXE85_07280.
* (R)-Lactate <=> Pyruvate. (R)-Lactate + NAD+ <=> Pyruvate + NADH + H+ (R00704, EC 1.1.1.28). Catalysed by D-lactate dehydrogenase: AXE85_07915.
* Ethanol <=> Acetaldehyde. Ethanol + NAD+ <=> Acetaldehyde + NADH + H+ (R00754, EC 1.1.1.1). Catalysed by acetaldehyde dehydrogenase / alcohol dehydrogenase: AXE85_01295, AXE85_01330.
* D-Fructose 1-phosphate <=> Glycerone phosphate. D-Fructose 1-phosphate <=> Glycerone phosphate + D-Glyceraldehyde (R02568, EC 4.1.2.13). Catalysed by fructose-bisphosphate aldolase, class II: AXE85_06040.
* D-Glucose 1-phosphate <=> alpha-D-Glucose 6-phosphate (R00959, EC 5.4.2.2). Catalysed by phosphoglucomutase: AXE85_07020.
* Butanal <=> Butanoyl-CoA. Butanal + CoA + NAD+ <=> Butanoyl-CoA + NADH + H+ (R01172, EC 1.2.1.10). Catalysed by acetaldehyde dehydrogenase / alcohol dehydrogenase: AXE85_01295, AXE85_01330.
* L-Homoserine <=> O-Phospho-L-homoserine. ATP + L-Homoserine <=> ADP + O-Phospho-L-homoserine (R01771, EC 2.7.1.39). Catalysed by homoserine kinase: AXE85_01730.
* O-Phospho-L-homoserine <=> L-Threonine. O-Phospho-L-homoserine + H2O <=> L-Threonine + Orthophosphate (R01466, EC 4.2.3.1). Catalysed by threonine synthase: AXE85_01725.
* L-Threonine <=> Glycine. L-Threonine <=> Glycine + Acetaldehyde (R00751, EC 4.1.2.48). Catalysed by threonine aldolase: AXE85_04545.
* L-Homoserine <=> L-Aspartate 4-semialdehyde. L-Homoserine + NAD+ <=> L-Aspartate 4-semialdehyde + NADH + H+ (R01773, EC 1.1.1.3). Catalysed by homoserine dehydrogenase: AXE85_01720.
* L-Homoserine <=> L-Aspartate 4-semialdehyde. L-Homoserine + NADP+ <=> L-Aspartate 4-semialdehyde + NADPH + H+ (R01775, EC 1.1.1.3). Catalysed by homoserine dehydrogenase: AXE85_01720.
* L-Homoserine <=> O-Succinyl-L-homoserine. Succinyl-CoA + L-Homoserine <=> CoA + O-Succinyl-L-homoserine (R01777, EC 2.3.1.46). Catalysed by homoserine O-succinyltransferase/O-acetyltransferase: AXE85_02065.
* (S)-Lactaldehyde <=> (S)-Lactate. (S)-Lactaldehyde + NAD+ + H2O <=> (S)-Lactate + NADH + H+ (R01446, EC 1.2.1.22). Catalysed by lactaldehyde dehydrogenase / glycolaldehyde dehydrogenase: AXE85_01780.
* (S)-Lactate <=> Pyruvate. (S)-Lactate + NAD+ <=> Pyruvate + NADH + H+ (R00703, EC 1.1.1.27). Catalysed by L-lactate dehydrogenase: ldh (AXE85_00720).
* N-Succinyl-LL-2,6-diaminoheptanedioate <=> LL-2,6-Diaminoheptanedioate. N-Succinyl-LL-2,6-diaminoheptanedioate + H2O <=> Succinate + LL-2,6-Diaminoheptanedioate (R02734, EC 3.5.1.18). Catalysed by succinyl-diaminopimelate desuccinylase: AXE85_03685.
* D-Fructose <=> D-Fructose 1-phosphate. Protein N(pi)-phospho-L-histidine + D-Fructose <=> Protein histidine + D-Fructose 1-phosphate (R03232, EC 2.7.1.202). Catalysed by fructose PTS system EIIBC or EIIC component: AXE85_00880.
* 2-Carboxy-2,5-dihydro-5-oxofuran-2-acetate <=> 2-Oxo-2,3-dihydrofuran-5-acetate. 2-Carboxy-2,5-dihydro-5-oxofuran-2-acetate <=> 2-Oxo-2,3-dihydrofuran-5-acetate + CO2 (R03470, EC 4.1.1.44). Catalysed by 4-carboxymuconolactone decarboxylase: AXE85_02740.
* 3-Sulfocatechol <=> 2-Hydroxymuconate. 3-Sulfocatechol + Oxygen + H2O <=> 2-Hydroxymuconate + Sulfite (R07795, EC 1.13.11.2). Catalysed by catechol 2,3-dioxygenase: AXE85_01250.
* Chloroacetaldehyde <=> Chloroacetic acid. Chloroacetaldehyde + NAD+ + H2O <=> Chloroacetic acid + NADH + H+ (R05286, EC 1.2.1.3). Catalysed by aldehyde dehydrogenase (NAD+): AXE85_04955.
* Chloroacetic acid <=> Glycolate. Chloroacetic acid + H2O <=> Glycolate + Hydrochloric acid (R05287, EC 3.8.1.2). Catalysed by 2-haloacid dehalogenase: AXE85_07275.
* trans-3-Chloro-2-propene-1-ol <=> trans-3-Chloroallyl aldehyde. trans-3-Chloro-2-propene-1-ol + NAD+ <=> trans-3-Chloroallyl aldehyde + NADH + H+ (R05233, EC 1.1.1.1). Catalysed by acetaldehyde dehydrogenase / alcohol dehydrogenase: AXE85_01295, AXE85_01330.
* trans-3-Chloroallyl aldehyde <=> trans-3-Chloroacrylic acid. trans-3-Chloroallyl aldehyde + H2O <=> trans-3-Chloroacrylic acid + 2 H+ (R05237, EC 1.2.1.3). Catalysed by aldehyde dehydrogenase (NAD+): AXE85_04955.
* cis-3-Chloro-2-propene-1-ol <=> cis-3-Chloroallyl aldehyde. cis-3-Chloro-2-propene-1-ol + NAD+ <=> cis-3-Chloroallyl aldehyde + NADH + H+ (R05234, EC 1.1.1.1). Catalysed by acetaldehyde dehydrogenase / alcohol dehydrogenase: AXE85_01295, AXE85_01330.
* cis-3-Chloroallyl aldehyde <=> cis-3-Chloroacrylic acid. cis-3-Chloroallyl aldehyde + H2O <=> cis-3-Chloroacrylic acid + 2 H+ (R05238, EC 1.2.1.3). Catalysed by aldehyde dehydrogenase (NAD+): AXE85_04955.
* 3-Vinylcatechol <=> 2-Hydroxy-6-oxoocta-2,4,7-trienoate. 3-Vinylcatechol + Oxygen <=> 2-Hydroxy-6-oxoocta-2,4,7-trienoate (R05404, EC 1.13.11.2). Catalysed by catechol 2,3-dioxygenase: AXE85_01250.
* 4-Chlorocatechol <=> 5-Chloro-2-hydroxymuconic semialdehyde. 4-Chlorocatechol + Oxygen <=> 5-Chloro-2-hydroxymuconic semialdehyde (R05406, EC 1.13.11.2). Catalysed by catechol 2,3-dioxygenase: AXE85_01250.
* 1-Hydroxymethylnaphthalene <=> 1-Naphthaldehyde. 1-Hydroxymethylnaphthalene + NAD+ <=> 1-Naphthaldehyde + NADH + H+ (R06917, EC 1.1.1.1). Catalysed by acetaldehyde dehydrogenase / alcohol dehydrogenase: AXE85_01295, AXE85_01330.
* (2-Naphthyl)methanol <=> 2-Naphthaldehyde. (2-Naphthyl)methanol + NAD+ <=> 2-Naphthaldehyde + NADH + H+ (R06927, EC 1.1.1.1). Catalysed by acetaldehyde dehydrogenase / alcohol dehydrogenase: AXE85_01295, AXE85_01330.
* scyllo-Inositol <=> 2,4,6/3,5-Pentahydroxycyclohexanone. scyllo-Inositol + NADP+ <=> 2,4,6/3,5-Pentahydroxycyclohexanone + NADPH + H+ (R09954, EC 1.1.1.-). Catalysed by scyllo-inositol 2-dehydrogenase (NADP+): AXE85_02455.

## Modules complete in this genome
* Pentose phosphate pathway (Pentose phosphate cycle) (M00004)
* Pentose phosphate pathway, oxidative phase, glucose-6P => ribulose-5P (M00006)
* Pentose phosphate pathway, non-oxidative phase, fructose-6P => ribose-5P (M00007)
* Phosphate acetyltransferase-acetate kinase pathway, acetyl-CoA => acetate (M00579)

## Related pathways
* Glycolysis / Gluconeogenesis; Citrate cycle (TCA cycle); Pentose phosphate pathway; Fructose and mannose metabolism; Purine metabolism; Glycine, serine and threonine metabolism; Lysine biosynthesis; Lysine degradation; Tyrosine metabolism; Chlorocyclohexane and chlorobenzene degradation; Benzoate degradation; Inositol phosphate metabolism; Pyruvate metabolism; Xylene degradation; Chloroalkane and chloroalkene degradation; Naphthalene degradation; Glyoxylate and dicarboxylate metabolism; Methane metabolism; Carbon fixation by Calvin cycle; Other carbon fixation pathways; Nicotinate and nicotinamide metabolism; Nitrogen metabolism; Sulfur metabolism
